One subsystem of blankName (saracardoso/Metabolic_Models), a genome-scale metabolic model of Homo sapiens: 104 reactions and 138 genes.

reaction | equation | compartment | EC | gene rule | PMID
MAR03998 | ADP + H2O → AMP + H+ + Pi | cytosol | 3.6.1.5, 3.6.1.6 | ENTPD2 or ENTPD1 or ENTPD3 or CANT1 or ENTPD5 or ENTPD8 or ENTPD4 or ENTPD6 | 11278936 Closed in the default model.
MAR04000 | ATP → cAMP + PPi | cytosol | 4.6.1.1, 4.6.1.2 | (GUCY1B1 and GUCY1A1) or GUCY2C or ADCY2 or GUCY2F or ADCY7 or ADCY4 or GUCY2D or ADCY3 or ADCY10 or GUCY1A2 or ADCY8 or NPR2 or ADCY9 or ADCY1 or NPR1 or ADCY5 or ADCY6 | 10966920, 15659711
MAR04014 | cAMP + H2O → AMP + H+ | cytosol | 3.1.4.17 | PDE4A or PDE8A or PDE6C or PDE4C or PDE10A or PDE8B or PDE4D or PDE1A or PDE1B or PDE11A or PDE6A or PDE6B or IL18BP or PDE5A or PDE6H or PDE3B or PDE1C or PDE6D or PDE9A or PDE7B or PDE3A or PDE4B or PDE6G or PDE2A or PDE7A | 10441464, 11368177, 14604994, 17324123, 3007144 Closed in the default model.
MAR04002 | 2 ADP → AMP + ATP | cytosol | 2.7.4.3 | AK2 or AK6 or AK1 or AK7 or AK3 or AK5 or AK9 or AK4 or AK8 or TAF9 | 16798851, 1969292, 211388, 6182143, 6244157 Closed in the default model.
MAR04004 | 2 ADP → AMP + ATP | mitochondria | 2.7.4.3 | AK2 or AK6 or AK1 or AK7 or AK3 or AK5 or AK9 or AK4 or AK8 or TAF9 | 16798851, 1969292, 211388, 6182143, 6244157 Closed in the default model.
MAR04010 | AMP + H2O → adenosine + Pi | cytosol | 3.1.3.5 | ACP3 or NT5C2 or NT5C1A or NT5C3A or NT5C or NT5E or NT5C3B or RBAK or NT5C1B or NT5M or NT5C1B-RDH14 | 1550832 Closed in the default model.
MAR04012 | adenosine + ATP → ADP + AMP + H+ | cytosol | 2.7.1.20, 2.7.1.74 | ADK or DCK | 132087, 3030413, 6315069
MAR04481 | adenosine + H2O → inosine + NH3 | cytosol | 3.5.4.4 | ADA2 or ADA | 15016824
MAR04574 | inosine + Pi ⇌ hypoxanthine + ribose-1-phosphate | cytosol | 2.4.2.1 | PNP | 2301, 37803
MAR04418 | IMP + PPi ⇌ hypoxanthine + PRPP | cytosol | 2.4.2.8 | HPRT1 | 16861950
MAR04519 | H2O + hypoxanthine + NAD+ → H+ + NADH + xanthine | cytosol | 1.17.1.4 | XDH | 2713424, 8248161 Closed in the default model.
MAR04646 | H2O + NAD+ + xanthine → H+ + NADH + urate | cytosol | 1.17.1.4 | XDH | 11246119, 12632927 Closed in the default model.
MAR06602 | H2O2 + urate → alloxan + 2 H+ + urea | cytosol | 1.11.1.7 | PRDX6 or EPX or PXDN or PXDNL or LPO | 10600166 Closed in the default model.
MAR06611 | H2O + O2 + urate ⇌ 5-hydroxyisourate + H2O2 | cytosol | 1.7.3.3 | - | -
MAR06610 | 5-hydroxyisourate + H2O → allantoin + CO2 | cytosol | - | - | 8248161, 11342423
RE2591C | urate → H+ + urate radical | cytosol | 2.5.1.18 | - | 8325534 Closed in the default model.
MAR06605 | H2O + urate radical → hydroxide + urate | cytosol | - | - | 8325534 Closed in the default model.
MAR06606 | ascorbate + urate radical → monodehydroascorbate + urate | cytosol | - | - | 8325534 Closed in the default model.
MAR06607 | H2O + urate radical → hydroxyl radical + urate | cytosol | - | - | - Closed in the default model.
MAR04649 | H2O + O2 + xanthine → H2O2 + urate | cytosol | 1.17.3.2 | XDH | 16087479, 1643670, 16756494, 18600557, 8343533
MAR04663 | Pi + xanthosine ⇌ ribose-1-phosphate + xanthine | cytosol | 2.4.2.1 | PNP | 2301, 37803
MAR04651 | guanosine + Pi ⇌ guanine + ribose-1-phosphate | cytosol | 2.4.2.15, 2.4.2.1 | PNP | 2301, 37803
MAR04452 | GMP + PPi ⇌ guanine + PRPP | cytosol | 2.4.2.8 | HPRT1 | 15178494, 17081813, 7402756
MAR04518 | guanine + H2O → NH3 + xanthine | cytosol | 3.5.4.3 | GDA | 10348987, 14342518, 16742482, 4821397, 4822729, 950009 Closed in the default model.
MAR04664 | PRPP + xanthine → PPi + xanthosine-5-phosphate | cytosol | 2.4.2.22 | HPRT1 | -
MAR04046 | ATP + glutamine + H2O + xanthosine-5-phosphate → AMP + glutamate + GMP + 2 H+ + PPi | cytosol | 6.3.5.2 | GMPS | 3436958, 6260205, 8089153
MAR04020 | ADP + GDP ⇌ ATP + GMP | cytosol | 2.7.4.8 | GUK1 | 8663313
MAR04419 | GMP + H+ + NADPH → IMP + NADP+ + NH3 | cytosol | 1.7.1.7 | GMPR2 or GMPR | 12009299, 12669231
MAR04038 | FAICAR ⇌ H2O + IMP | cytosol | 3.5.4.10 | ATIC | 8567683, 9332377
MAR04040 | H2O + IMP + NAD+ → H+ + NADH + xanthosine-5-phosphate | cytosol | 1.1.1.205 | IMPDH1 or IMPDH2 | 4371273
MAR04453 | ATP + NH3 + xanthosine-5-phosphate → AMP + GMP + H+ + PPi | cytosol | 6.3.4.1 | GMPS | 6260205, 6698284, 7559506, 7706277, 8089153
MAR04449 | GMP + H2O → guanosine + Pi | cytosol | 3.1.3.5 | ACP3 or NT5C2 or NT5C1A or NT5C3A or NT5C or NT5E or NT5C3B or RBAK or NT5C1B or NT5M or NT5C1B-RDH14 | 10899995 Closed in the default model.
MAR04705 | H2O + xanthosine-5-phosphate → Pi + xanthosine | cytosol | 3.1.3.5 | ACP3 or NT5C2 or NT5C1A or NT5C3A or NT5C or NT5E or NT5C3B or RBAK or NT5C1B or NT5M or NT5C1B-RDH14 | 11690631, 17405878, 6284244, 7999131
MAR04042 | aspartate + GTP + IMP → adenylosuccinate + GDP + 2 H+ + Pi | cytosol | 6.3.4.4 | ADSS2 or ADSS1 | 1592113
MAR04412 | AMP + fumarate ⇌ adenylosuccinate | cytosol | 4.3.2.2 | TNRC6B or ADSL | 1872474
MAR04417 | H2O + IMP → inosine + Pi | cytosol | 3.1.3.5 | ACP3 or NT5C2 or NT5C1A or NT5C3A or NT5C or NT5E or NT5C3B or RBAK or NT5C1B or NT5M or NT5C1B-RDH14 | 11690631, 7999131 Closed in the default model.
Insosine Kinase | ATP + inosine → ADP + H+ + IMP | cytosol | - | - | - Closed in the default model.
MAR04603 | 2-deoxy-D-ribose-1-phosphate + guanine ⇌ deoxyguanosine + Pi | cytosol | 2.4.2.1, 2.4.2.4 | TYMP or PNP | 2301, 37803
MAR04600 | ATP + deoxyguanosine → ADP + dGMP + H+ | cytosol | 2.7.1.113 | DGUOK | 15748706
MAR04602 | dGMP + H2O → deoxyguanosine + Pi | cytosol | 3.1.3.5 | ACP3 or NT5C2 or NT5C1A or NT5C3A or NT5C or NT5E or NT5C3B or RBAK or NT5C1B or NT5M or NT5C1B-RDH14 | 11690631, 17405878, 6284244, 7999131 Closed in the default model.
MAR05353 | ADP + dGDP ⇌ ATP + dGMP | cytosol | 2.7.4.8 | GUK1 | 164875, 211390, 3024975, 4307347, 5552394
MAR04085 | AMP + PPi ⇌ adenine + PRPP | cytosol | 2.4.2.7 | APRT | 6778226, 692402
MAR04695 | 2-deoxy-D-ribose-1-phosphate + adenine ⇌ deoxyadenosine + Pi | cytosol | 2.4.2.1, 2.4.2.4 | TYMP or PNP | 2301, 37803
MAR04694 | deoxyadenosine + H2O → deoxyinosine + NH3 | cytosol | 3.5.4.4 | ADA2 or ADA | 12381379, 4625871, 9388
MAR04709 | 2-deoxy-D-ribose-1-phosphate + hypoxanthine ⇌ deoxyinosine + Pi | cytosol | 2.4.2.1, 2.4.2.4 | TYMP or PNP | 2301, 37803
MAR09797 | adenine + H2O → hypoxanthine + NH3 | cytosol | - | - | - Closed in the default model.
MAR04520 | H2O + hypoxanthine + O2 → H2O2 + xanthine | cytosol | 1.17.3.2 | XDH | 11993848, 1643670, 3010873, 8343533
MAR04406 | glutamine + H2O + PRPP → 5-phosphoribosylamine + glutamate + PPi | cytosol | 2.4.2.14 | PPAT | 447621, 8380692
MAR04799 | 5-phosphoribosylamine + ATP + glycine → ADP + GAR + H+ + Pi | cytosol | 6.3.4.13 | GART | 8299947
Adenosine Kinase | adenosine + GTP → AMP + GDP + H+ | cytosol | - | - | 16816105, 17403938 Closed in the default model.
Adenosine Kinase | adenosine + dGTP → AMP + dGDP + H+ | cytosol | - | - | 16816105, 17403938 Closed in the default model.
MAR04573 | dGDP + H+ + PEP → dGTP + pyruvate | cytosol | 2.7.1.40 | PKM or PKLR | 1009117, 7154942
MAR04570 | ADP + dGTP → ATP + dGDP | cytosol | 2.7.4.6 | NME1-NME2 or NME3 or NME4 or NME5 or NME7 or NME6 or NME1 or NME2 | 11768308, 2546816, 2832402 Closed in the default model.
MAR04081 | AMP + H2O → adenosine + Pi | extracellular | 3.1.3.5 | ACP3 or NT5C2 or NT5C1A or NT5C3A or NT5C or NT5E or NT5C3B or RBAK or NT5C1B or NT5M or NT5C1B-RDH14 | 1550832 Closed in the default model.
MAR04482 | adenosine + H2O → inosine + NH3 | extracellular | 3.5.4.4 | ADA2 or ADA | 15016824
MAR04082 | AMP + H2O → adenosine + Pi | mitochondria | 3.1.3.5 | ACP3 or NT5C2 or NT5C1A or NT5C3A or NT5C or NT5E or NT5C3B or RBAK or NT5C1B or NT5M or NT5C1B-RDH14 | 1550832 Closed in the default model.
MAR04022 | GTP → cGMP + PPi | cytosol | 4.6.1.1, 4.6.1.2 | (GUCY1B1 and GUCY1A1) or GUCY2C or ADCY2 or GUCY2F or ADCY7 or ADCY4 or GUCY2D or ADCY3 or ADCY10 or GUCY1A2 or ADCY8 or NPR2 or ADCY9 or ADCY1 or NPR1 or ADCY5 or ADCY6 | 11952099
MAR04048 | cGMP + H2O → GMP + H+ | cytosol | 3.1.4.17, 3.1.4.35 | PDE4A or PDE8A or PDE6C or PDE4C or PDE10A or PDE8B or PDE4D or PDE1A or PDE1B or PDE11A or PDE6A or PDE6B or IL18BP or PDE5A or PDE6H or PDE3B or PDE1C or PDE6D or PDE9A or PDE7B or PDE3A or PDE4B or PDE6G or PDE2A or PDE7A | 14604994 Closed in the default model.
MAR04080 | AMP + H2O → IMP + NH3 | cytosol | 3.5.4.17, 3.5.4.6 | AMPD2 or AMPD1 or AMPD3 | 12482028, 7034783 Closed in the default model.
MAR04086 | AMP + PPi ⇌ adenine + PRPP | extracellular | 2.4.2.7 | APRT | 6778226, 692402
MAR04134 | GDP + H2O → GMP + H+ + Pi | extracellular | 3.6.1.5, 3.6.1.6, 3.6.1.42 | ENTPD2 or ENTPD1 or ENTPD3 or CANT1 or ENTPD5 or ENTPD8 or ENTPD4 or ENTPD6 | 8529670
MAR04450 | GMP + H2O → guanosine + Pi | extracellular | 3.1.3.5 | ACP3 or NT5C2 or NT5C1A or NT5C3A or NT5C or NT5E or NT5C3B or RBAK or NT5C1B or NT5M or NT5C1B-RDH14 | 10899995
MAR04135 | ADP + GDP ⇌ ATP + GMP | mitochondria | 2.7.4.8 | GUK1 | 8663313
MAR04451 | ADP + GMP + H+ → ATP + guanosine | mitochondria | 2.7.1.73 | - | -
MAR04168 | GTP + H2O → GMP + H+ + PPi | cytosol | 3.6.1.19, 3.6.1.8 | ITPA | 11278832, 4310599
MAR04171 | GDP + H+ + PEP → GTP + pyruvate | cytosol | 2.7.1.40 | PKM or PKLR | 1009117, 7154942
MAR04290 | H2O + ITP → H+ + IDP + Pi | extracellular | 3.6.1.5 | ENTPD1 or ENTPD3 or ENTPD8 | 15652174, 16752921, 17095758 Closed in the default model.
MAR04486 | glucose + ITP → glucose-6-phosphate + H+ + IDP | cytosol | 2.7.1.1 | HKDC1 or HK1 or HK2 or HK3 | 16906315, 7061426, 7150652, 8717435 Closed in the default model.
MAR04488 | fructose + ITP → fructose-6-phosphate + H+ + IDP | cytosol | 2.7.1.1 | HKDC1 or HK1 or HK2 or HK3 | 16906315, 7061426, 7150652, 8717435 Closed in the default model.
MAR04492 | ITP + mannose → H+ + IDP + mannose-6-phosphate | cytosol | 2.7.1.1 | HKDC1 or HK1 or HK2 or HK3 | 16906315, 7061426, 7150652, 8717435 Closed in the default model.
MAR04495 | glucosamine + ITP → glucosamine-6-phosphate + H+ + IDP | cytosol | 2.7.1.1 | HKDC1 or HK1 or HK2 or HK3 | 16906315, 7061426, 7150652, 8717435 Closed in the default model.
MAR04611 | ATP + thioredoxin → dATP + H2O + oxidized thioredoxin | cytosol | 1.17.4.1 | (RRM2B and TXN2 and RRM1 and RRM2) or (RRM2B and TXN and RRM1 and RRM2) | 6121703, 8074691
MAR04487 | dATP + glucose → dADP + glucose-6-phosphate + H+ | cytosol | 2.7.1.1 | HKDC1 or HK1 or HK2 or HK3 | 16906315, 7061426, 7150652, 8717435 Closed in the default model.
MAR04421 | dADP + H+ + PEP → dATP + pyruvate | cytosol | 2.7.1.40 | PKM or PKLR | 1009117, 7154942
MAR04489 | dATP + fructose → dADP + fructose-6-phosphate + H+ | cytosol | 2.7.1.1 | HKDC1 or HK1 or HK2 or HK3 | 16906315, 7061426, 7150652, 8717435 Closed in the default model.
MAR04480 | ADP + dADP → ATP + dAMP | cytosol | 2.7.4.11, 2.7.4.3 | AK2 or ACADVL or AK6 or ACOX3 or AK1 or ACADM or AK7 or AK3 or ACAD8 or AK5 or AK9 or AK4 or AK8 or ACAD9 | 11768308 Closed in the default model.
MAR04632 | dAMP + H2O → deoxyadenosine + Pi | cytosol | 3.1.3.5 | ACP3 or NT5C2 or NT5C1A or NT5C3A or NT5C or NT5E or NT5C3B or RBAK or NT5C1B or NT5M or NT5C1B-RDH14 | 11690631, 17405878, 6284244, 7999131 Closed in the default model.
MAR04493 | dATP + mannose → dADP + H+ + mannose-6-phosphate | cytosol | 2.7.1.1 | HKDC1 or HK1 or HK2 or HK3 | 16906315, 7061426, 7150652, 8717435 Closed in the default model.
MAR04496 | dATP + glucosamine → dADP + glucosamine-6-phosphate + H+ | cytosol | 2.7.1.1 | HKDC1 or HK1 or HK2 or HK3 | 16906315, 7061426, 7150652, 8717435
MAR04044 | ADP + dATP → ATP + dADP | cytosol | 2.7.4.6 | NME1-NME2 or NME3 or NME4 or NME5 or NME7 or NME6 or NME1 or NME2 | 11768308 Closed in the default model.
MAR04612 | ADP + thioredoxin → dADP + H2O + oxidized thioredoxin | cytosol | 1.17.4.1 | (RRM2B and TXN2 and RRM1 and RRM2) or (RRM2B and TXN and RRM1 and RRM2) | 6121703, 8074691
MAR04614 | GTP + thioredoxin → dGTP + H2O + oxidized thioredoxin | cytosol | 1.17.4.1 | (RRM2B and TXN2 and RRM1 and RRM2) or (RRM2B and TXN and RRM1 and RRM2) | 6121703, 8074691
MAR04615 | GDP + thioredoxin → dGDP + H2O + oxidized thioredoxin | cytosol | 1.17.4.1 | (RRM2B and TXN2 and RRM1 and RRM2) or (RRM2B and TXN and RRM1 and RRM2) | 6121703, 8074691
MAR04617 | CTP + thioredoxin → dCTP + H2O + oxidized thioredoxin | cytosol | 1.17.4.1 | (RRM2B and TXN2 and RRM1 and RRM2) or (RRM2B and TXN and RRM1 and RRM2) | 6121703, 8074691
MAR04618 | thioredoxin + UTP → dUTP + H2O + oxidized thioredoxin | cytosol | 1.17.4.1 | (RRM2B and TXN2 and RRM1 and RRM2) or (RRM2B and TXN and RRM1 and RRM2) | 6121703, 8074691
MAR04619 | CDP + thioredoxin → dCDP + H2O + oxidized thioredoxin | cytosol | 1.17.4.1 | (RRM2B and TXN2 and RRM1 and RRM2) or (RRM2B and TXN and RRM1 and RRM2) | 6121703, 8074691
MAR04621 | thioredoxin + UDP → dUDP + H2O + oxidized thioredoxin | cytosol | 1.17.4.1 | (RRM2B and TXN2 and RRM1 and RRM2) or (RRM2B and TXN and RRM1 and RRM2) | 6121703, 8074691
MAR04804 | 5-phosphoribosyl-4-carboxy-5-aminoimidazole + H+ ⇌ AIR + CO2 | cytosol | 4.1.1.21 | PAICS | 4772278
MAR04808 | ATP + glutamine + H2O + N-formyl-GAR → 5-phosphoribosylformylglycinamidine + ADP + glutamate + H+ + Pi | cytosol | 6.3.5.3 | PFAS | 6722784
MAR04802 | 5-phosphoribosylformylglycinamidine + ATP → ADP + AIR + 2 H+ + Pi | cytosol | 6.3.3.1 | GART | 4084560
MAR04810 | 5-phosphoribosyl-4-carboxy-5-aminoimidazole + aspartate + ATP → ADP + H+ + Pi + SAICAR | cytosol | 6.3.2.6 | PAICS | 17224163
MAR04812 | AICAR + fumarate ⇌ SAICAR | cytosol | 4.3.2.2 | TNRC6B or ADSL | 1872474
MAR04814 | 10-formyl-THF + AICAR ⇌ FAICAR + THF | cytosol | 2.1.2.3 | ATIC | 11381136
MAR05301 | GTP + uridine → GDP + H+ + UMP | cytosol | 2.7.1.48 | UCK1 or UCK2 or UCKL1 | - Closed in the default model.
MAR06603 | H2O2 + urate → alloxan + 2 H+ + urea | extracellular | 1.11.1.7 | PRDX6 or EPX or PXDN or PXDNL or LPO | 10600166 Closed in the default model.
MAR07144 | ADP-ribose + H2O → AMP + 2 H+ + ribose-5-phosphate | cytosol | 3.6.1.13, 3.6.1.53 | TRPM2 or NUDT5 or ADPRM or NUDT9 | - Closed in the default model.
MAR08755 | H2O + hypoxanthine + O2 → H2O2 + xanthine | peroxisome | 1.17.3.2 | XDH | - Closed in the default model.
MAR04648 | H2O + NAD+ + xanthine → H+ + NADH + urate | peroxisome | 1.17.1.4 | XDH | 11246119, 12632927 Closed in the default model.
MAR04650 | H2O + O2 + xanthine → H2O2 + urate | peroxisome | 1.17.3.2 | XDH | 16087479, 1643670, 16756494, 18600557, 8343533 Closed in the default model.
MAR04016 | ADP + GTP → ATP + GDP | cytosol | 2.7.4.6 | NME1-NME2 or NME3 or NME4 or NME5 or NME7 or NME6 or NME1 or NME2 | 11768308 Closed in the default model.
MAR04018 | ADP + GTP → ATP + GDP | mitochondria | 2.7.4.6 | NME1-NME2 or NME3 or NME4 or NME5 or NME7 or NME6 or NME1 or NME2 | 11768308 Closed in the default model.
MAR04291 | ADP + ITP → ATP + IDP | cytosol | 2.7.4.6 | NME1-NME2 or NME3 or NME4 or NME5 or NME7 or NME6 or NME1 or NME2 | 11768308 Closed in the default model.
MAR04420 | ADP + dATP → ATP + dADP | mitochondria | 2.7.4.6 | NME1-NME2 or NME3 or NME4 or NME5 or NME7 or NME6 or NME1 or NME2 | 11768308
MAR04572 | ADP + dGTP → ATP + dGDP | mitochondria | 2.7.4.6 | NME1-NME2 or NME3 or NME4 or NME5 or NME7 or NME6 or NME1 or NME2 | 11768308, 2546816, 2832402

Subsystem: Purine metabolism